# Phosphotransferase system (PTS) - Rhodopseudomonas sp. P2A-2r
KEGG pathway rhor02060
Organism: Rhodopseudomonas sp. P2A-2r (Prokaryotes > Bacteria > Alphaproteobacteria > Rhodopseudomonas)
Projected from a reference pathway through KEGG orthologs, so not all of it need apply to this organism.
Only part of this genome's gene assignments is listed here.
Class: Environmental Information Processing > Membrane transport

Interactions and regulation (reference wiring, genes placed by orthology)
D-Mannose is linked to ONR75_30415 [manXa] (relation type not given).
ONR75_30415 [manXa] is linked to D-Mannose 6-phosphate (relation type not given).

Genes
ONR75_30415: PTS sugar transporter subunit IIA [K02793; EC 2.7.1.191]
ptsP (ONR75_04935): (GenBank) phosphoenolpyruvate--protein phosphotransferase [K08484; EC 2.7.3.9]
